One subsystem of Lactobacillus plantarum strain 43-3 (Tjmoutinho/Lactobacillus), a genome-scale metabolic model of Lactiplantibacillus plantarum: 10 reactions and 8 genes.
The model file names no subsystems; reactions are grouped by the subsystem or pathway that their identifiers have in BiGG, VMH, KEGG or MetaCyc, so a group may be only a fragment of its pathway.

- Dihydroneopterin <-> Glycolaldehyde + 6-hydroxymethyl dihydropterin in the cytosol. 2-amino-4-hydroxy-6-(D-erythro-1,2,3-trihydroxypropyl)-7,8-dihydropteridine glycolaldehyde-lyase (EC 4.1.2.25), encoded by 1590_._191_._peg_._2109.
- ATP + 6-hydroxymethyl dihydropterin <-> AMP + H+ + 2-Amino-4-hydroxy-6-hydroxymethyl-7-8-dihydropteridinediphosphate in the cytosol. ATP:2-amino-4-hydroxy-6-hydroxymethyl-7,8-dihydropteridine 6'-pyrophosphotransferase (EC 2.7.6.3), encoded by 1590_._191_._peg_._2108.
- ABEE + 2-Amino-4-hydroxy-6-hydroxymethyl-7-8-dihydropteridinediphosphate -> PPi + H+ + Dihydropteroate in the cytosol. 2-amino-4-hydroxy-6-hydroxymethyl-7,8-dihydropteridine-diphosphate:4-aminobenzoate 2-amino-4-hydroxydihydropteridine-6-methenyltransferase (EC 2.5.1.15), encoded by 1590_._191_._peg_._2104 or 1590_._191_._peg_._2843.
- ABEE + 6-hydroxymethyl dihydropterin <-> H2O + Dihydropteroate in the cytosol. 2-amino-4-hydroxy-6-hydroxymethyl-7,8-dihydropteridine:4-aminobenzoate 2-amino-4-hydroxydihydropteridine-6-methenyltransferase (EC 2.5.1.15), encoded by 1590_._191_._peg_._2104 or 1590_._191_._peg_._2843.
- ATP + L-Glutamate + Dihydropteroate -> ADP + Phosphate + H+ + Dihydrofolate in the cytosol. 7,8-dihydropteroate:L-glutamate ligase (ADP-forming) (EC 6.3.2.12, 6.3.2.17), encoded by (1590_._191_._peg_._2106 or 1590_._191_._peg_._2446) and (1590_._191_._peg_._2106 or 1590_._191_._peg_._2446).
- H2O + GTP -> Formamidopyrimidine nucleoside triphosphate in the cytosol. GTP 8,9-hydrolase (EC 3.5.4.16), encoded by 1590_._191_._peg_._2107 or 1590_._191_._peg_._860.
- H2O + Formamidopyrimidine nucleoside triphosphate <-> Formate + H+ + 2,5-Diaminopyrimidine nucleoside triphosphate in the cytosol. formamidopyrimidine nucleoside triphosphate amidohydrolase (EC 3.5.4.16), encoded by 1590_._191_._peg_._2107 or 1590_._191_._peg_._860.
- 2,5-Diaminopyrimidine nucleoside triphosphate <-> 2,5-Diamino-6-(5'-triphosphoryl-3',4'-trihydroxy-2'-oxopentyl)- amino-4-oxopyrimidine in the cytosol. 2,5-Diaminopyrimidine nucleoside triphosphate mutase (EC 3.5.4.16), encoded by 1590_._191_._peg_._2107 or 1590_._191_._peg_._860.
- 2,5-Diamino-6-(5'-triphosphoryl-3',4'-trihydroxy-2'-oxopentyl)- amino-4-oxopyrimidine -> H2O + 7,8-Dihydroneopterin 3'-triphosphate in the cytosol. 2-Amino-4-hydroxy-6-(erythro-1,2,3-trihydroxypropyl) dihydropteridine triphosphate hydrolase (EC 3.5.4.16), encoded by 1590_._191_._peg_._2107 or 1590_._191_._peg_._860.
- ATP + L-Glutamate + Tetrahydrofolate -> ADP + Phosphate + H+ + THF-L-glutamate in the cytosol. Tetrahydrofolate:L-glutamate gamma-ligase (ADP-forming) (EC 6.3.2.17), encoded by (1590_._191_._peg_._2106 or 1590_._191_._peg_._2446) and (1590_._191_._peg_._2106 or 1590_._191_._peg_._2446).

Subsystem: Folate biosynthesis